One subsystem of Path2Models BMID000000142013, a genome-scale metabolic model of Campylobacter jejuni subsp. jejuni serotype O:23/36 (strain 81-176): 1 reaction and 1 gene.
The model assigns no subsystems; reactions are grouped by the KEGG pathway of their KEGG reaction, so a group may be only a fragment of its pathway. Arrows are two-way because the pipeline did not curate directions.

1. (1S,2R)-1-C-(indol-3-yl)glycerol 3-phosphate D-glyceraldehyde-3-phosphate-lyase, EC 4.1.2.8, 4.2.1.20
   indole + D-glyceraldehyde 3-phosphate <-> (1S,2R)-1-C-(indol-3-yl)glycerol 3-phosphate(2-)  (intracellular)
   Genes: CJJ81176_0373
   KEGG R02340

Subsystem: Benzoxazinoid biosynthesis